One subsystem of Rectum.out.p_ctg.gfa.seq.fa.len.circular.fa.090 (ParkinsonLab/ChickenGIT_modeling), a genome-scale metabolic model of an organism or community that the file does not name: 4 reactions and 3 genes.

- ATP + L-Aspartate ⇌ ADP + 4-Phospho-L-aspartate in the cytosol. ATP:L-aspartate 4-phosphotransferase (EC 2.7.2.4), encoded by Rectum_out_p_ctg_gfa_seq_fa_len_circular_985413_986576. KEGG R00480; MetaNetX MNXR96085.
- Phosphate + NADP + L-Aspartate4-semialdehyde ⇌ H+ + NADPH + 4-Phospho-L-aspartate in the cytosol. L-Aspartate-4-semialdehyde:NADP+ oxidoreductase (phosphorylating) (EC 1.2.1.11), encoded by Rectum_out_p_ctg_gfa_seq_fa_len_circular_735849_735031. KEGG R02291; MetaNetX MNXR96039.
- H+ + NADH + L-Aspartate4-semialdehyde → NAD + L-Homoserine in the cytosol. L-Homoserine:NAD+ oxidoreductase (EC 1.1.1.3), encoded by Rectum_out_p_ctg_gfa_seq_fa_len_circular_1357485_1356466. KEGG R01773; MetaNetX MNXR100735.
- H+ + NADPH + L-Aspartate4-semialdehyde → NADP + L-Homoserine in the cytosol. L-Homoserine:NADP+ oxidoreductase (EC 1.1.1.3), encoded by Rectum_out_p_ctg_gfa_seq_fa_len_circular_1357485_1356466. KEGG R01775; MetaNetX MNXR100734.

Genes: Rectum_out_p_ctg_gfa_seq_fa_len_circular_985413_986576, Rectum_out_p_ctg_gfa_seq_fa_len_circular_1357485_1356466, Rectum_out_p_ctg_gfa_seq_fa_len_circular_735849_735031

Subsystem: THRBIOSYN-GS